Drug metabolism - cytochrome P450 in Dorea longicatena 2 (metagenomic species pangenome msp_0530)
Subsystem of Gut microbiome atlas model msp_0530, a genome-scale metabolic model of Dorea longicatena 2 (metagenomic species pangenome msp_0530). It holds 3 reactions.
The model file names no subsystems; reactions are grouped by the subsystem or pathway that their identifiers have in BiGG, VMH, KEGG or MetaCyc, so a group may be only a fragment of its pathway.

- NADH + H+ + Aldophosphamide ⇌ NAD + Alcophosphamide in the cytosol. alcophosphamide:NAD+ oxidoreductase (EC 1.1.1.1), no gene assigned.
- NADH + H+ + 3-Carbamoyl-2-phenylpropionaldehyde → NAD + 2-Phenyl-1,3-propanediol monocarbamate in the cytosol. 2-phenyl-1,3-propanediol monocarbamate:NAD+ oxidoreductase (EC 1.1.1.1), no gene assigned.
- NADH + H+ + 5-Phenyl-1,3-oxazinane-2,4-dione → NAD + 4-Hydroxy-5-phenyltetrahydro-1,3-oxazin-2-one in the cytosol. 4-hydroxy-5-phenyltetrahydro-1,3-oxazin-2-one:NAD+ oxidoreductase (EC 1.1.1.1), no gene assigned.